One subsystem of Gut microbiome atlas model msp_0633, a genome-scale metabolic model of Klebsiella michiganensis 1 (metagenomic species pangenome msp_0633): 14 reactions.
The model file names no subsystems; reactions are grouped by the subsystem or pathway that their identifiers have in BiGG, VMH, KEGG or MetaCyc, so a group may be only a fragment of its pathway.

- H2O + Glycerophosphocholine -> Glycerol-3-phosphate + Choline in the cytosol. sn-Glycero-3-phosphocholine glycerophosphohydrolase (EC 3.1.4.2, 3.1.4.46), no gene assigned.
- FAD + Glycerol-3-phosphate <-> Glycerone-phosphate + FADH2 in the cytosol. sn-Glycerol-3-phosphate:(acceptor) 2-oxidoreductase (EC 1.1.99.5), no gene assigned.
- NADH + H+ + Glycerone-phosphate -> NAD + Glycerol-3-phosphate in the cytosol. sn-Glycerol-3-phosphate:NAD+ 2-oxidoreductase (EC 1.1.1.8, 1.1.1.94, 1.1.1.261), no gene assigned.
- CTP + Glycerol-3-phosphate <-> PPi + CDPglycerol in the cytosol. CTP:sn-glycerol-3-phosphate cytidylyltransferase (EC 2.7.7.39), no gene assigned.
- Glycerol-3-phosphate + CDP-diacylglycerol -> CMP + Phosphatidylglycerophosphate in the cytosol. CDPdiacylglycerol:sn-glycerol-3-phosphate 3-phosphatidyltransferase (EC 2.7.8.5), no gene assigned.
- H2O + Glycerophosphoethanolamine -> Glycerol-3-phosphate + Aminoethanol in the cytosol. sn-Glycero-3-phosphoethanolamine glycerophosphohydrolase (EC 3.1.4.2, 3.1.4.46), no gene assigned.
- CTP + Phosphocholine <-> PPi + CDPcholine in the cytosol. CTP:choline-phosphate cytidylyltransferase (EC 2.7.7.15), no gene assigned.
- CTP + 1,2-diacyl-sn-glycerol 3-phosphate <-> PPi + CDP-diacylglycerol in the cytosol. CTP:phosphatidate cytidyltransferase (EC 2.7.7.41), no gene assigned.
- CDP-diacylglycerol + Phosphatidylglycerol -> CMP + Cardiolipin in the cytosol. rxn06081 (EC 2.7.8.-), no gene assigned.
- 2 Phosphatidylglycerol <-> Glycerol + Cardiolipin in the cytosol. cardiolipin synthase (EC 2.7.8.-), no gene assigned.
- NADPH + H+ + Acylglycerone phosphate -> NADP + 1-Acyl-sn-glycerol 3-phosphate in the cytosol. rxn06233 (EC 1.1.1.101), no gene assigned.
- S-Adenosyl-L-methionine + Phosphoethanolamine -> S-Adenosyl-homocysteine + H+ + N-Methylethanolamine phosphate in the cytosol. S-Adenosyl-L-methionine:ethanolamine-phosphate N-methyltransferase (EC 2.1.1.103), no gene assigned.
- S-Adenosyl-homocysteine + H+ + Phosphocholine -> S-Adenosyl-L-methionine + Phosphodimethylethanolamine in the cytosol. S-Adenosyl-L-methionine:phosphodimethylethanolamine (EC 2.1.1.103), no gene assigned.
- S-Adenosyl-L-methionine + N-Methylethanolamine phosphate -> S-Adenosyl-homocysteine + H+ + Phosphodimethylethanolamine in the cytosol. S-Adenosyl-L-methionine:methylethanolamine phosphate (EC 2.1.1.103), no gene assigned.

Subsystem: Glycerophospholipid metabolism